blankName (saracardoso/Metabolic_Models): Fatty acid oxidation (part 1 of 3)
Organism: Homo sapiens
455 reactions and 65 genes.

- ocosatetraenoylcarnitine [cytosol] <-> ocosatetraenoylcarnitine [mitochondria]. Transport into the Mitochondria (Carnitine), encoded by SLC25A20. MetaNetX MNXR95487.
- H2O + NAD+ + 2(S)-pristanal -> 2 H+ + NADH + pristanic acid in the cytosol. Aldehyde Dehydrogenase (Pristanal, NAD), encoded by ALDH3A2. PMID 11591435, 8528251. MetaNetX MNXR95747.
- ATP + CoA + pristanic acid -> AMP + PPi + Pristanoyl Coenzyme A in the cytosol. Fatty-Acid- Coenzyme A Ligase (EC 6.2.1.3), encoded by SLC27A2. PMID 11591435. MetaNetX MNXR99180.
- eicosanoylcarnitine [cytosol] <-> eicosanoylcarnitine [mitochondria]. Transport into the Mitochondria (Carnitine), encoded by SLC25A20. MetaNetX MNXR95916.
- L-palmitoylcarnitine [cytosol] <-> L-palmitoylcarnitine [mitochondria]. C160 Transport into the Mitochondria, encoded by SLC25A20. PMID 14598172. MetaNetX MNXR96385.
- palmitoleoyl-carnitine [cytosol] <-> palmitoleoyl-carnitine [mitochondria]. C161 Transport into the Mitochondria (EC 2.3.1.21), encoded by SLC25A20. MetaNetX MNXR96390.
- stearoylcarnitine [cytosol] <-> stearoylcarnitine [mitochondria]. C180 Transport into the Mitochondria, encoded by SLC25A20. PMID 14598172. MetaNetX MNXR96394.
- arachidonyl-carnitine [cytosol] <-> arachidonyl-carnitine [mitochondria]. Arachidonic Acid Transport into the Mitochondria, encoded by SLC25A20. PMID 14598172. MetaNetX MNXR96401.
- docosahexaenoylcarnitine [cytosol] -> docosahexaenoylcarnitine [mitochondria]. C226 Transport into the Mitochondria, no gene assigned. PMID 14598172. MetaNetX MNXR96404. Closed in the default model.
- (7Z,10Z,13Z,16Z,19Z)-docosapentaenoylcarnitine [cytosol] <-> (7Z,10Z,13Z,16Z,19Z)-docosapentaenoylcarnitine [mitochondria]. Transport into the Mitochondria (Carnitine), encoded by SLC25A20. MetaNetX MNXR96772.
- (4Z,7Z,10Z,13Z,16Z)-docosapentaenoylcarnitine [cytosol] <-> (4Z,7Z,10Z,13Z,16Z)-docosapentaenoylcarnitine [mitochondria]. Transport into the Mitochondria (Carnitine) (EC 3.5.4.12), encoded by SLC25A20. MetaNetX MNXR97197.
- eicosatrienoylcarnitine [cytosol] <-> eicosatrienoylcarnitine [mitochondria]. Transport into the Mitochondria (Carnitine), encoded by SLC25A20. MetaNetX MNXR97503.
- 2,6-dimethylheptanoyl-carnitine [cytosol] <-> 2,6-dimethylheptanoyl-carnitine [mitochondria]. Transport of 2, 6 Dimethylheptanoyl Carnitine, Mitochondrial (EC 2.5.1.1), no gene assigned. MetaNetX MNXR97522.
- 4,8-dimethylnonanoylcarnitine [cytosol] -> 4,8-dimethylnonanoylcarnitine [mitochondria]. 4, 8 Dimethylnonanoyl Carnitine Transport, Mitochondrial (EC 2.3.1.21), no gene assigned. PMID 9299016, 9819701. MetaNetX MNXR96433. Closed in the default model.
- (8Z,11Z,14Z,17Z)-eicosatetraenoylcarnitine [cytosol] <-> (8Z,11Z,14Z,17Z)-eicosatetraenoylcarnitine [mitochondria]. Transport of 8Z,11Z,14Z,17Z-Eicosatetraenoylcarnitine, Mitochondrial, encoded by SLC25A20. MetaNetX MNXR97911.
- ATP + CoA + elaidate <-> (2E)-octadecenoyl-CoA + AMP + PPi in the cytosol. Fatty-Acid- Coenzyme A Ligase (EC 6.2.1.3), encoded by ACSL1. PMID 15292367. MetaNetX MNXR99171.
- (2E)-octadecenoyl-CoA + L-carnitine -> (9E)-octadecenoylcarnitine + CoA in the cytosol. Carnitine O-Palmitoyltransferase (EC 2.3.1.21), encoded by CPT1A or CPT1C or CPT1B. MetaNetX MNXR97913. Closed in the default model.
- (9E)-octadecenoylcarnitine [cytosol] <-> (9E)-octadecenoylcarnitine [mitochondria]. Transport of (9E)-Octadecenoylcarnitine, Mitochondrial (EC 2.3.1.21), encoded by SLC25A20. MetaNetX MNXR97914.
- (9E)-octadecenoylcarnitine + CoA <-> (2E)-octadecenoyl-CoA + L-carnitine in the mitochondria. Carnitine Transferase (EC 2.6.1.1), encoded by CPT2. MetaNetX MNXR97913.
- (2E)-octadecenoyl-CoA + 5 CoA + 4 FAD + 5 H2O + 5 NAD+ -> 5 acetyl-CoA + 4 FADH2 + 5 H+ + 5 NADH + octanoyl-CoA in the mitochondria. Beta Oxidation Fatty Acid (EC 4.2.1.74), encoded by ACADM or ACADS. MetaNetX MNXR99315.
- CoA + 3-Oxo-Cis-8-Tetradecenoyl Coenzyme A <-> acetyl-CoA + Cis-6-Dodecenoyl Coenzyme A in the mitochondria. Acetyl Coenzyme A C-Acyltransferase (EC 2.3.1.16), encoded by HADHA or HADHB or ACAA2. PMID 10407780, 7775433.
- O2 + Cis-6-Dodecenoyl Coenzyme A -> H2O2 + trans,cis-lauro-2,6-dienoyl-CoA in the mitochondria. Acyl Coenzyme A Oxidase (EC 1.3.3.6), encoded by ACOX1. PMID 11356164, 7775433.
- 3 CoA + 3 FAD + 3 H2O + 3 NAD+ + octanoyl-CoA -> 4 acetyl-CoA + 3 FADH2 + 3 H+ + 3 NADH in the mitochondria. Beta Oxidation of Med/Long Chain Fatty Acid (EC 1.3.99.3), encoded by ACADM or ACADS. PMID 2565344, 3035565. MetaNetX MNXR99373.
- NADP+ + octanoyl-CoA -> (2E)-octenoyl-CoA + H+ + NADPH in the mitochondria. Trans-Oct-2-Enoyl Coenzyme A Reductase (EC 1.3.1.38), encoded by PECR or MECR. PMID 12654921. Rhea 44955, 44952. Closed in the default model.
- octanoyl-CoA + ubiquinone -> (2E)-octenoyl-CoA + ubiquinol in the mitochondria. Acyl-CoA Oxidase (EC 1.3.3.6), encoded by ACOX3 or ACOX1. PMID 17603022, 1774065, 3597357, 6240978, 7876265.
- CoA + FAD + H2O + NAD+ + octanoyl-CoA -> acetyl-CoA + FADH2 + H+ + hexanoyl-CoA + NADH in the mitochondria. Fatty Acid Beta Oxidation (C8->C6), Mitochondrial, encoded by ACADM and ECHS1 and HADH and ACAA2. PMID 20195903, 20490924, 17143551.
- hexanoyl-CoA + ubiquinone -> (2E)-hexenoyl-CoA + ubiquinol in the mitochondria. Acyl-CoA Oxidase (EC 1.3.3.6), encoded by ACOX3 or ACOX1. PMID 17603022, 1774065, 3597357, 6240978, 7876265.
- (2E)-hexenoyl-CoA + H+ + NADPH -> hexanoyl-CoA + NADP+ in the mitochondria. Trans-Hex-2-Enoyl Coenzyme A Reductase (EC 1.3.1.38), encoded by PECR or MECR. PMID 12654921. Rhea 44959, 44956; MetaNetX MNXR95370. Closed in the default model.
- CoA + FAD + H2O + hexanoyl-CoA + NAD+ -> acetyl-CoA + butyryl-CoA + FADH2 + H+ + NADH in the mitochondria. Fatty Acid Beta Oxidation (C6->C4), Mitochondrial, encoded by ACADM and ECHS1 and HADH and ACAA2. PMID 20195903, 20490924, 17143551.
- butyryl-CoA + CoA + FAD + H2O + NAD+ -> 2 acetyl-CoA + FADH2 + H+ + NADH in the mitochondria. Fatty Acid Beta Oxidation (C4->C2), Mitochondrial, encoded by ACADS and ECHS1 and HADH and ACAA2. PMID 20195903, 20490924, 17143551. MetaNetX MNXR99368.
- H2O + hexanoyl-CoA -> CoA + H+ + Hexanoate (N-C6:0) in the mitochondria. Acyl-Coenzyme A Hydrolase, Mitochondrial, no gene assigned. Closed in the default model.
- (2E)-hexenoyl-CoA + CoA + H2O + NAD+ -> acetyl-CoA + butyryl-CoA + H+ + NADH in the mitochondria. Fatty Acid Beta Oxidation (C6:1->C4:0), Mitochondrial, encoded by ECHS1 and HADH and ACAA2. PMID 20195903, 20490924, 17143551.
- CoA + hexadecenoylcarnitine(9) <-> (2E)-hexadecenoyl-CoA + L-carnitine in the mitochondria. C161 Transport into the Mitochondria (EC 2.3.1.21), encoded by CPT2. MetaNetX MNXR96388.
- (2E)-hexadecenoyl-CoA + 4 CoA + 3 FAD + 4 H2O + 4 NAD+ -> 4 acetyl-CoA + 3 FADH2 + 4 H+ + 4 NADH + octanoyl-CoA in the mitochondria. Beta Oxidation Fatty Acid (EC 4.2.1.74), encoded by ACADM or ACADS. MetaNetX MNXR99301.
- CoA + octadecenoylcarnitine(5) <-> L-carnitine + oleoyl-CoA in the mitochondria. Transport of Octadecenoyl Coenzyme A into Mitochondrial Matrix (EC 2.3.1.21), encoded by CPT2. PMID 1528846, 1988962. MetaNetX MNXR96396.
- CoA + Alpha-Linolenyl Carnitine <-> L-carnitine + linolenoyl-CoA in the mitochondria. Carnitine Transferase, encoded by CPT2. MetaNetX MNXR101108.
- CoA + (9Z,12Z,15Z,18Z,21Z)-tetracosapentaenoylcarnitine <-> L-carnitine + (9Z,12Z,15Z,18Z,21Z)-tetracosapentaenoyl-CoA in the mitochondria. Carnitine Transferase, encoded by CPT2. MetaNetX MNXR104785.
- CoA + (6Z,9Z,12Z,15Z,18Z)-tetracosapentaenoylcarnitine <-> L-carnitine + (6Z,9Z,12Z,15Z,18Z)-tetracosapentaenoyl-CoA in the mitochondria. Carnitine Transferase, encoded by CPT2. MetaNetX MNXR104789.
- CoA + (9Z,12Z,15Z,18Z)-tetracosatetraenoylcarnitine <-> L-carnitine + (9Z,12Z,15Z,18Z)-tetracosatetraenoyl-CoA in the mitochondria. Carnitine Transferase (EC 3.6.1.15), encoded by CPT2. MetaNetX MNXR104793.
- L-carnitine [mitochondria] + propanoyl-CoA [cytosol] <-> L-carnitine [cytosol] + propanoyl-CoA [mitochondria]. Active Transport, no gene assigned. PMID 12133002, 4475632, 5810070. MetaNetX MNXR105469.
- L-carnitine + (2E)-hexadecenoyl-CoA -> CoA + hexadecenoylcarnitine(9) in the cytosol. Carnitine O-Palmitoyltransferase (EC 2.3.1.21), encoded by CPT1A or CPT1C or CPT1B. MetaNetX MNXR96388. Closed in the default model.
- hexadecenoylcarnitine(9) [cytosol] <-> hexadecenoylcarnitine(9) [mitochondria]. C161 Transport into the Mitochondria (EC 2.3.1.21), encoded by SLC25A20. MetaNetX MNXR96389.
- L-carnitine + oleoyl-CoA -> CoA + octadecenoylcarnitine(5) in the cytosol. Transport of Octadecenoyl Coenzyme A into Mitochondrial Matrix (EC 2.3.1.21), encoded by CPT1A or CPT1C or CPT1B. PMID 1988962. MetaNetX MNXR96396. Closed in the default model.
- octadecenoylcarnitine(5) [cytosol] <-> octadecenoylcarnitine(5) [mitochondria]. C181 Transport into the Mitochondria (EC 2.3.1.21), encoded by SLC25A20. PMID 14598172. MetaNetX MNXR96397.
- CoA + octadecenoylcarnitine(5) -> L-carnitine + oleoyl-CoA in the cytosol. Carnitine Octadecenoyl Transferase, no gene assigned. PMID 21749716. MetaNetX MNXR96396. Closed in the default model.
- L-carnitine + linolenoyl-CoA <-> CoA + Alpha-Linolenyl Carnitine in the cytosol. Carnitine O-Palmitoyltransferase (EC 2.3.1.21), encoded by CPT1A or CPT1C or CPT1B. MetaNetX MNXR101108.
- Alpha-Linolenyl Carnitine [cytosol] <-> Alpha-Linolenyl Carnitine [mitochondria]. Transport into the Mitochondria (Carnitine), encoded by SLC25A20. MetaNetX MNXR101109.
- decanoyl-CoA + L-carnitine <-> CoA + Decanoyl Carnitine in the cytosol. Production of Decanoylcarnitine, encoded by CPT1A or CPT1C or CPT1B. PMID 18767270, 18075239.
- Decanoyl Carnitine [cytosol] -> Decanoyl Carnitine [extracellular]. Transport of Decanoyl Carnitine into Extra Cellular Space, no gene assigned. PMID 19720082. Closed in the default model.
- L-carnitine + Sebacoyl Coenzyme A -> CoA + Sebacoyl Carnitine in the cytosol. Production of Sebacoylcarnitine, encoded by CPT1A or CPT1C or CPT1B. PMID 20173117. MetaNetX MNXR96375. Closed in the default model.
- Sebacoyl Carnitine [peroxisome] <-> Sebacoyl Carnitine [cytosol]. Transport of Sebacoyl Carnitine into Cytosol, encoded by SLC25A20. PMID 18264800. MetaNetX MNXR96374.
- Sebacoyl Carnitine [cytosol] -> Sebacoyl Carnitine [extracellular]. Transport of Sebacoyl Carnitine into Extra Cellular Space, no gene assigned. PMID 6959231, 3119938. MetaNetX MNXR96374. Closed in the default model.
- L-carnitine + (S)-hydroxydecanoyl-CoA <-> CoA + 3-Hydroxydecanoylcarnitine in the cytosol. Production of 3-Ohdecanoylcarnitinec, encoded by CPT1A or CPT1C or CPT1B. PMID 10657396, 15794660. MetaNetX MNXR96376.
- 3-Hydroxydecanoylcarnitine [cytosol] -> 3-Hydroxydecanoylcarnitine [extracellular]. Transport of 3-Hydroxydecanoyl Carnitine into Extra Cellular Space, no gene assigned. PMID 19720082. MetaNetX MNXR97224. Closed in the default model.
- lauroyl-CoA + L-carnitine -> CoA + Lauroyl Carnitine in the cytosol. Production of Dodecanoylcarnitine, encoded by CPT1A or CPT1C or CPT1B. PMID 12828998, 9498103, 3955080. Closed in the default model.
- Lauroyl Carnitine [cytosol] -> Lauroyl Carnitine [extracellular]. Transport of Lauroyl Carnitine into Extra Cellular Space, no gene assigned. PMID 21463612, 12828998, 9498103, 20026021. Closed in the default model.
- L-carnitine + (S)-3-hydroxydodecanoyl-CoA <-> CoA + 3-Hydroxydodecanoylcarnitine in the cytosol. Production of 3-Ohdodecanoylcarnitinec, encoded by CPT1A or CPT1C or CPT1B. PMID 10657396, 15794660. MetaNetX MNXR96379.
- 3-Hydroxydodecanoylcarnitine [cytosol] -> 3-Hydroxydodecanoylcarnitine [extracellular]. Transport of 3-Hydroxydodecanoyl Carnitine into Extra Cellular Space, no gene assigned. PMID 15535801. MetaNetX MNXR97212. Closed in the default model.
- L-carnitine + myristoyl-CoA -> CoA + tetradecanoylcarnitine in the cytosol. Production of Myristoylcarnitine, encoded by CPT1A or CPT1C or CPT1B. PMID 19137688, 15653102, 12403251. MetaNetX MNXR104972. Closed in the default model.
- L-carnitine + 3-Hydroxy Tetradecenoyl-7 Coenzyme A <-> CoA + 3-Hydroxy Tetradecenoyl-7-Carnitine in the cytosol. Production of 3-Hydroxytetradecenoyl Carnitine, encoded by CPT1A or CPT1C or CPT1B. PMID 21281499.
- 3-Hydroxy Tetradecenoyl-7-Carnitine [cytosol] -> 3-Hydroxy Tetradecenoyl-7-Carnitine [extracellular]. Excretion of 3-Hydroxy Tetradecenoyl-7-Carnitine, no gene assigned. PMID 21281499. Closed in the default model.
- L-carnitine + Tetradecadienoyl Coenzyme A -> CoA + Tetradecadienoyl Carnitine in the cytosol. Production of Tetradecadienoylcarnitine, encoded by CPT1A or CPT1C or CPT1B. PMID 11433098. Closed in the default model.
- Tetradecadienoyl Carnitine [cytosol] -> Tetradecadienoyl Carnitine [extracellular]. Transport of Tetradecadienoyl Carnitine into Extra Cellular Space, no gene assigned. PMID 19720082. Closed in the default model.
- L-carnitine + 3-Hydroxy Trans5,8Tetradecadienoyl Coenzyme A <-> CoA + 3-Hydroxy Trans5,8Tetradecadienoyl Carnitine in the cytosol. Production of 3-Hydroxytetradeca Dienoyl Carnitine, encoded by CPT1A or CPT1C or CPT1B. PMID 21281499.
- 3-Hydroxy Trans5,8Tetradecadienoyl Carnitine [cytosol] -> 3-Hydroxy Trans5,8Tetradecadienoyl Carnitine [extracellular]. Excretion of 3-Hydroxy Trans5,8Tetradecadienoyl Carnitine, no gene assigned. PMID 21281499. Closed in the default model.
- L-carnitine + (S)-3-hydroxytetradecanoyl-CoA <-> CoA + 3-Hydroxy-Tetradecanoyl Carnitine in the cytosol. Production of 3-Hydroxytetradecanoylcarnitine, encoded by CPT1A or CPT1C or CPT1B. PMID 15896654. MetaNetX MNXR96382.
- 3-Hydroxy-Tetradecanoyl Carnitine [cytosol] -> 3-Hydroxy-Tetradecanoyl Carnitine [extracellular]. Transport of 3-Hydroxy-Tetradecanoyl Carnitine into Extra Cellular Space, no gene assigned. PMID 20583174. MetaNetX MNXR100744. Closed in the default model.
- L-carnitine + 3-Hydroxyhexadecenoyl Coenzyme A <-> CoA + 3-Hydroxyhexadecenoylcarnitine in the cytosol. Production of 3-Hydroxyhexadecenoylcarnitine, encoded by CPT1A or CPT1C or CPT1B. PMID 15794660.
- 3-Hydroxyhexadecenoylcarnitine [cytosol] -> 3-Hydroxyhexadecenoylcarnitine [extracellular]. Transport of 3-Hydroxyhexadecenoyl Carnitine into Extra Cellular Space, no gene assigned. PMID 19720082. Closed in the default model.
- L-carnitine + 3-Hydroxy Trans7,10-Hexadecadienoyl Coenzyme A <-> CoA + 3-Hydroxy Trans7,10-Hexadecadienoyl Carnitine in the cytosol. Production of 3-Hydroxy Hexadecadienoyl Carnitine, encoded by CPT1A or CPT1C or CPT1B. PMID 21281499.
- 3-Hydroxy Trans7,10-Hexadecadienoyl Carnitine [cytosol] -> 3-Hydroxy Trans7,10-Hexadecadienoyl Carnitine [extracellular]. Excretion of 3-Hydroxy Trans7,10-Hexadecadienoyl Carnitine, no gene assigned. PMID 21281499. Closed in the default model.
- L-carnitine + Hexadecanedioyl Coenzyme A <-> CoA + Hexadecanedioic Acid Mono-L-Carnitine Ester in the cytosol. Production of Hexadecanedioylcarnitine, encoded by CPT1A or CPT1C or CPT1B. PMID 20173117.
- Hexadecanedioic Acid Mono-L-Carnitine Ester [cytosol] -> Hexadecanedioic Acid Mono-L-Carnitine Ester [extracellular]. Transport of Hexadecanedioic Acid Mono-L-Carnitine Ester into Extra Cellular Space, no gene assigned. PMID 2064600. Closed in the default model.
- L-carnitine + 3-Hydroxyhexadecanoyl Coenzyme A <-> CoA + 3-Hydroxyhexadecanoylcarnitine in the cytosol. Production of 3-Hydroxyhexadecanoylcarnitinec, encoded by CPT1A or CPT1C or CPT1B. PMID 15794660. MetaNetX MNXR96392.
- 3-Hydroxyhexadecanoylcarnitine [cytosol] -> 3-Hydroxyhexadecanoylcarnitine [extracellular]. Transport of 3-Hydroxyhexadecanoyl Carnitine into Extra Cellular Space, no gene assigned. PMID 19720082. MetaNetX MNXR100618. Closed in the default model.
- L-carnitine + 3-Hydroxyoctadecadienoyl Coenzyme A <-> CoA + 3-Hydroxyoctadecadienoylcarnitine in the cytosol. Production of 3-Hydroxyoctadecadienoylcarnitine, encoded by CPT1A or CPT1C or CPT1B. PMID 15794660.
- 3-Hydroxyoctadecadienoylcarnitine [cytosol] -> 3-Hydroxyoctadecadienoylcarnitine [extracellular]. Transport of 3-Hydroxyoctadecadienoyl Carnitine into Extra Cellular Space, no gene assigned.
- L-carnitine + (S)-3-Hydroxyoctadecanoyl Coenzyme A <-> CoA + 3-Hydroxyoctadecanoyl Carnitine in the cytosol. Production of 3-Hydroxyoctadecanoylcarnitine, encoded by CPT1A or CPT1C or CPT1B. PMID 7977144.
- 3-Hydroxyoctadecanoyl Carnitine [cytosol] -> 3-Hydroxyoctadecanoyl Carnitine [extracellular]. Transport of 3-Hydroxyoctadecanoyl Carnitine into Extra Cellular Space, no gene assigned. PMID 19720082. Closed in the default model.
- L-carnitine + (R)-3-hydroxybutanoyl-CoA <-> CoA + 3-Hydroxy Butyryl Carnitine in the cytosol. Production of 3-Hydroxybytyryl Carnitinec, encoded by CPT1A or CPT1C or CPT1B. PMID 17442642. MetaNetX MNXR96417.
- 3-Hydroxy Butyryl Carnitine [cytosol] -> 3-Hydroxy Butyryl Carnitine [extracellular]. Transport of 3-Hydroxy Butyryl Carnitine into Extra Cellular Space, no gene assigned. PMID 20157782, 17347912, 11489939. MetaNetX MNXR96226. Closed in the default model.
- L-carnitine + isovaleryl-CoA <-> CoA + Isovaleryl Carnitine in the cytosol. Production of Isovalerylcarnitine, encoded by CPT1A or CPT1C or CPT1B. PMID 20807522, 20591710. MetaNetX MNXR96421.
- Isovaleryl Carnitine [cytosol] -> Isovaleryl Carnitine [extracellular]. Transport of Isovaleryl Carnitine into the Extra Cellular Space, no gene assigned. PMID 19720082. MetaNetX MNXR100895. Closed in the default model.
- L-carnitine + tiglyl-CoA <-> CoA + Tiglyl Carnitine in the cytosol. Production of Tiglylcarnitine, encoded by CPT1A or CPT1C or CPT1B. PMID 8930414, 14518824. MetaNetX MNXR96422.
- Tiglyl Carnitine [cytosol] -> Tiglyl Carnitine [extracellular]. Transport of Tiglyl Carnitine into the Extra Cellular Fluid, no gene assigned. PMID 20157782. MetaNetX MNXR104864.
- hexanoyl-CoA + L-carnitine -> CoA + Hexanoyl Carnitine in the cytosol. Production of Hexanoylcarnitine, encoded by CPT1A or CPT1C or CPT1B. PMID 8214594, 8496747, 8491807. Closed in the default model.
- Hexanoyl Carnitine [cytosol] -> Hexanoyl Carnitine [extracellular]. Transport of Hexanoyl Carnitine into the Extra Cellular Fluid, no gene assigned. PMID 19720082. Closed in the default model.
- L-carnitine + Adipoyl Coenzyme A -> CoA + Adipoyl Carnitine in the cytosol. Production of Adipoylcarnitine, encoded by CPT1A or CPT1C or CPT1B. MetaNetX MNXR95475. Closed in the default model.
- Adipoyl Carnitine [peroxisome] <-> Adipoyl Carnitine [cytosol]. Transport of Adipoyl Carnitine into Cytosol, encoded by SLC25A20. PMID 18264800. MetaNetX MNXR96424.
- Adipoyl Carnitine [cytosol] -> Adipoyl Carnitine [extracellular]. Transport of Adipoyl Carnitine into the Extra Cellular Fluid, no gene assigned. PMID 19720082. MetaNetX MNXR96424. Closed in the default model.
- L-carnitine + Suberyl Coenzyme A -> CoA + Suberyl Carnitine in the cytosol. Production of Suberylcarnitine, encoded by CPT1A or CPT1C or CPT1B. MetaNetX MNXR96430. Closed in the default model.
- Suberyl Carnitine [cytosol] -> Suberyl Carnitine [extracellular]. Transport of Suberyl Carnitine into the Extra Cellular Space, no gene assigned. PMID 6959231. MetaNetX MNXR96431. Closed in the default model.
- Suberyl Carnitine [peroxisome] <-> Suberyl Carnitine [cytosol]. Transport of Suberyl Carnitine into Cytosol, encoded by SLC25A20. PMID 18264800. MetaNetX MNXR96431.
- L-carnitine + Dodecanedioyl Coenzyme A -> CoA + Dodecanedioyl Carnitine in the cytosol. Formation of Dodecanedioyl Carnitine, encoded by CPT1A or CPT1C or CPT1B. PMID 16146704. Closed in the default model.
- Dodecanedioyl Carnitine [cytosol] -> Dodecanedioyl Carnitine [extracellular]. Excretion of Dodecanedioyl Carnitine, no gene assigned. PMID 16146704. Closed in the default model.
- Dodecanedioyl Carnitine [peroxisome] <-> Dodecanedioyl Carnitine [cytosol]. Transport of Dodecanedioyl Carnitine into Cytosol, encoded by SLC25A20. PMID 18264800.
- L-carnitine + malonyl-CoA <-> CoA + Malonyl Carnitine in the cytosol. Malonylcoa->Malonylcarnitine, encoded by CPT1A or CPT1C or CPT1B. PMID 12651823, 18192268.
- Malonyl Carnitine [cytosol] -> Malonyl Carnitine [extracellular]. Transport of Malonyl Carnitine into Extra Cellular Space, no gene assigned. PMID 19720082. Closed in the default model.
- L-carnitine + succinyl-CoA <-> CoA + Succinyl Carnitine in the cytosol. Succ->C4Dcc, encoded by CPT1A or CPT1C or CPT1B. PMID 15060085.
- Succinyl Carnitine [peroxisome] <-> Succinyl Carnitine [cytosol]. Transport of Succinyl Carnitine into Cytosol, encoded by SLC25A20. PMID 18264800. MetaNetX MNXR96416.
- Succinyl Carnitine [cytosol] -> Succinyl Carnitine [extracellular]. Transport of Succinyl Carnitine into the Extra Cellular Space, no gene assigned. PMID 9266369. MetaNetX MNXR96416. Closed in the default model.
- H+ + L-carnitine + glutaryl-CoA <-> CoA + Glutaryl Carnitine in the cytosol. Production of Glutaryl Carnitine, encoded by CPT1A or CPT1C or CPT1B. PMID 16602100.
- Glutaryl Carnitine [cytosol] -> Glutaryl Carnitine [extracellular]. Transport of Glutaryl Carnitine into the Extra Cellular Fluid, no gene assigned. PMID 19720082. Closed in the default model.
- L-carnitine + 3-Hydroxyisovaleryl Coenzyme A <-> CoA + 3-Hydroxy-Isovaleryl Carnitine in the cytosol. (3-Hydroxyisovalerylcoa->3-Hydroxyisovalerylcarnitine), encoded by CPT1A or CPT1C or CPT1B. PMID 8582058.
- 3-Hydroxy-Isovaleryl Carnitine [cytosol] -> 3-Hydroxy-Isovaleryl Carnitine [extracellular]. Transport of 3-Hydroxy-Isovaleryl Carnitine into Extra Cellular Space, no gene assigned. PMID 19720082. Closed in the default model.
- L-carnitine + 11-Octadecenoyl Coenzyme A <-> CoA + 11-Octadecenoyl Carnitine in the cytosol. Transport of 11-Octadecenoyl Carnitine into the Mitochondrial Matrix, encoded by CPT1A or CPT1C or CPT1B. MetaNetX MNXR102139.
- 11-Octadecenoyl Carnitine [cytosol] <-> 11-Octadecenoyl Carnitine [mitochondria]. Transport of 11-Octadecenoyl Carnitine into the Mitochondrial Matrix, encoded by SLC25A20. MetaNetX MNXR102140.
- CoA + 11-Octadecenoyl Carnitine <-> L-carnitine + 11-Octadecenoyl Coenzyme A in the mitochondria. Transport of 11-Octadecenoyl Carnitine into the Mitochondrial Matrix, encoded by CPT2. MetaNetX MNXR102139.
- 5 CoA + 4 FAD + 5 H2O + 5 NAD+ + 11-Octadecenoyl Coenzyme A -> 5 acetyl-CoA + 4 FADH2 + 5 H+ + 5 NADH + octanoyl-CoA in the mitochondria. Beta Oxidation Fatty Acid (EC 4.2.1.74), encoded by ACADM or ACADS. MetaNetX MNXR99316.
- CoA + FAD + H2O + NAD+ + 11-Octadecenoyl Coenzyme A -> acetyl-CoA + FADH2 + H+ + NADH + palmitoleoyl-CoA in the mitochondria. Fatty Acid Beta Oxidation (C18:1->C16:1), Mitochondrial, encoded by ACADVL and HADHA and HADHB. PMID 20195903, 20490924, 17143551.
- 4 CoA + 3 FAD + 4 H2O + 4 NAD+ + palmitoleoyl-CoA -> 4 acetyl-CoA + 3 FADH2 + 4 H+ + 4 NADH + octanoyl-CoA in the mitochondria. Beta Oxidation Fatty Acid (EC 4.2.1.74), encoded by ACADM or ACADS. MetaNetX MNXR99302.
- CoA + FAD + H2O + NAD+ + palmitoleoyl-CoA -> acetyl-CoA + FADH2 + H+ + NADH + 7-Tetradecenoyl Coenzyme A in the mitochondria. Fatty Acid Beta Oxidation (C16:1->C14:1), Mitochondrial, encoded by ACADVL and HADHA and HADHB. PMID 20195903, 20490924, 17143551.
- CoA + FAD + H2O + NAD+ + 7-Tetradecenoyl Coenzyme A -> acetyl-CoA + FADH2 + H+ + NADH + 5-Dodecenoyl Coenzyme A in the mitochondria. Fatty Acid Beta Oxidation (C14:1->C12:1), Mitochondrial, encoded by ACADVL and HADHA and HADHB. PMID 20195903, 20490924, 17143551.
- CoA + FAD + H2O + NAD+ + 5-Dodecenoyl Coenzyme A -> acetyl-CoA + FADH2 + H+ + NADH + trans-3-decenoyl-CoA in the mitochondria. Fatty Acid Beta Oxidation (C12:1->C10:1), Mitochondrial, encoded by ACADM and ECHS1 and HADH and ACAA2. PMID 20195903, 20490924, 17143551.
- FAD + H2O + 7-Tetradecenoyl Coenzyme A -> FADH2 + 3-Hydroxy Tetradecenoyl-7 Coenzyme A in the mitochondria. Fatty Acid Beta Oxidation (C14:1->C14:1Oh), Mitochondrial, encoded by ACADVL and HADHA. PMID 21281499.
- 3-Hydroxy Tetradecenoyl-7 Coenzyme A [mitochondria] <-> 3-Hydroxy Tetradecenoyl-7 Coenzyme A [cytosol]. Transport of 3-Hydroxytetradecenoyl Coenzyme A from Mitochondria into Cytosol, encoded by DBI. PMID 20511713, 11859412, 16908521, 8001684.
- FAD + H2O + palmitoleoyl-CoA -> FADH2 + 3-Hydroxyhexadecenoyl Coenzyme A in the mitochondria. Production of 3-Hydroxyhexadecenoylcoa, encoded by ACADVL and HADHA. PMID 9510849, 10657369.
- 3-Hydroxyhexadecenoyl Coenzyme A [mitochondria] <-> 3-Hydroxyhexadecenoyl Coenzyme A [cytosol]. Transport of 3-Hydroxyhexadecenoylcoa from Mitochondria into the Cytosol, encoded by DBI. PMID 20511713, 11859412, 16908521, 8001684.
- 5 CoA + 2 FAD + 5 H2O + linolenoyl-CoA + 5 NAD+ -> 5 acetyl-CoA + 2 FADH2 + 5 H+ + 5 NADH + octanoyl-CoA in the mitochondria. Beta Oxidation of Fatty Acid (EC 4.2.1.74), encoded by ACADM or ACADS. MetaNetX MNXR99325.
- CoA + FAD + H2O + linolenoyl-CoA + NAD+ -> acetyl-CoA + FADH2 + H+ + NADH + 7,10,13-Hexadecatrienoyl Coenzyme A in the mitochondria. Fatty Acid Beta Oxidation (C18:3->C16:3), Mitochondrial, encoded by ACADVL and HADHA and HADHB. PMID 20195903, 20490924, 17143551.
- CoA + FAD + H2O + NAD+ + 7,10,13-Hexadecatrienoyl Coenzyme A -> acetyl-CoA + FADH2 + H+ + NADH + 5,8,11-Tetradecatrienoyl Coenzyme A in the mitochondria. Fatty Acid Beta Oxidation (C16:3->C14:3), Mitochondrial, encoded by ACADVL and HADHA and HADHB. PMID 20195903, 20490924, 17143551.
- CoA + FAD + H2O + NAD+ + 5,8,11-Tetradecatrienoyl Coenzyme A -> acetyl-CoA + FADH2 + H+ + NADH + 3,6,9-Dodecatrienoyl Coenzyme A in the mitochondria. Fatty Acid Beta Oxidation (C14:3->C12:3), Mitochondrial, encoded by ACADVL and HADHA and HADHB. PMID 20195903, 20490924, 17143551.
- 3,6,9-Dodecatrienoyl Coenzyme A -> 2,6,9-Dodecatrienoyl Coenzyme A in the mitochondria. Isomerization (C12:3), Mitochondrial, encoded by ECI1. PMID 15351645.
- CoA + H2O + NAD+ + 2,6,9-Dodecatrienoyl Coenzyme A -> acetyl-CoA + H+ + NADH + 4,7-Decadienoyl Coenzyme A in the mitochondria. Fatty Acid Beta Oxidation (C12:3->C10:2), Mitochondrial, encoded by ECHS1 and HADH and ACAA2. PMID 20195903, 20490924, 17143551.
- FAD + 4,7-Decadienoyl Coenzyme A -> FADH2 + 2,4,7-Decatrienoyl Coenzyme A in the mitochondria. Fatty Acid Beta Oxidation (C10:2->C10:3), Mitochondrial, encoded by ACADM. PMID 15337167.
- H+ + NADPH + 2,4,7-Decatrienoyl Coenzyme A -> NADP+ + 3,7-Decadienoyl Coenzyme A in the mitochondria. Fatty Acid Beta Oxidation (C10:3->C10:2), Mitochondrial, encoded by DECR1. PMID 7818482.
- 3,7-Decadienoyl Coenzyme A -> 2,7-Decadienoyl Coenzyme A in the mitochondria. Isomerization (C10:2), Mitochondrial, encoded by ECI1. PMID 15351645.
- CoA + H2O + NAD+ + 2,7-Decadienoyl Coenzyme A -> acetyl-CoA + H+ + NADH + 5-Octenoyl Coenzyme A in the mitochondria. Fatty Acid Beta Oxidation (C10:2->C8:1), Mitochondrial, encoded by ECHS1 and HADH and ACAA2. PMID 20195903, 20490924, 17143551.
- CoA + FAD + H2O + NAD+ + 5-Octenoyl Coenzyme A -> acetyl-CoA + FADH2 + H+ + NADH + 3-Hexenoyl Coenzyme A in the mitochondria. Fatty Acid Beta Oxidation (C8:1->C6:1), Mitochondrial, encoded by ACADM and ECHS1 and HADH and ACAA2. PMID 20195903, 20490924, 17143551.
- 3-Hexenoyl Coenzyme A -> (2E)-hexenoyl-CoA in the mitochondria. Isomerization (C6:1), Mitochondrial, encoded by ECI1. PMID 15351645.
- H2O + 7,10,13-Hexadecatrienoyl Coenzyme A -> CoA + H+ + (Z,Z,Z)-7,10,13-Hexadecatrienoic Acid in the mitochondria. Hydrolysis of 7, 10, 13-Hexadecatrienoylcoa to 7, 10, 13-Hexadecatrienoic Acid (EC 3.1.2.2), encoded by ACOT7 or ACOT8 or ACOT13 or ACOT2. PMID 11755680. Closed in the default model.
- 5 CoA + 4 FAD + 5 H2O + 5 NAD+ + oleoyl-CoA -> 5 acetyl-CoA + 4 FADH2 + 5 H+ + 5 NADH + octanoyl-CoA in the mitochondria. Beta Oxidation Fatty Acid (EC 4.2.1.74), encoded by ACADM or ACADS. MetaNetX MNXR99317.
- ATP + CoA + Phytanate <-> AMP + phytanoyl-CoA + PPi in the cytosol. Fatty-Acid- Coenzyme A Ligase (EC 6.2.1.3), encoded by SLC27A2. MetaNetX MNXR99186.
- ATP + CoA + butyrate -> AMP + butyryl-CoA + PPi in the mitochondria. Fatty-Acid- Coenzyme A Ligase (Butanoate), Mitochondrial (EC 6.2.1.2), encoded by ACSM1. PMID 11470804, 3297476. MetaNetX MNXR99200. Closed in the default model.
- 7 CoA + 7 FAD + 7 H2O + heptadecanoyl-CoA + 7 NAD+ -> 7 acetyl-CoA + 7 FADH2 + 7 H+ + 7 NADH + propanoyl-CoA in the mitochondria. Beta Oxidation of Long Chain Fatty Acid (Odd Chain) (EC 1.3.99.3), encoded by ACADM. PMID 2565344. MetaNetX MNXR99312.
- 5 CoA + 3 FAD + 5 H2O + linoleoyl-CoA + 5 NAD+ -> 5 acetyl-CoA + 3 FADH2 + 5 H+ + 5 NADH + octanoyl-CoA in the mitochondria. Beta Oxidation of Fatty Acid (EC 4.2.1.74), encoded by ACADM or ACADS. MetaNetX MNXR99321.
- (6Z,9Z)-octadecadienoyl-CoA + 5 CoA + 3 FAD + 5 H2O + 5 NAD+ -> 5 acetyl-CoA + 3 FADH2 + 5 H+ + 5 NADH + octanoyl-CoA in the mitochondria. Beta Oxidation of Fatty Acid (EC 4.2.1.74), encoded by ACADM or ACADS. MetaNetX MNXR99322.
- CoA + eicosanoyl-CoA + FAD + H2O + NAD+ -> acetyl-CoA + FADH2 + H+ + NADH + stearoyl-CoA in the mitochondria. Beta Oxidation of Long Chain Fatty Acid (EC 4.2.1.74), encoded by ACADM or ACADS. MetaNetX MNXR99336.
- CoA + FAD + H2O + NAD+ + stearoyl-CoA -> acetyl-CoA + FADH2 + H+ + NADH + palmitoyl-CoA in the mitochondria. Beta Oxidation of Long Chain Fatty Acid (EC 1.3.99.3), encoded by ACADM or ACADS. PMID 2565344, 3035565. MetaNetX MNXR99313.
- 7 CoA + 7 FAD + 7 H2O + 7 NAD+ + palmitoyl-CoA -> 8 acetyl-CoA + 7 FADH2 + 7 H+ + 7 NADH in the mitochondria. Beta Oxidation of Long Chain Fatty Acid (EC 1.3.99.3), encoded by ACADM or ACADS. PMID 2565344, 3035565. MetaNetX MNXR99294.
- 4 CoA + 4 FAD + 4 H2O + 4 NAD+ + palmitoyl-CoA -> 4 acetyl-CoA + 4 FADH2 + 4 H+ + 4 NADH + octanoyl-CoA in the mitochondria. Beta Oxidation of Long Chain Fatty Acid (EC 4.2.1.74), encoded by ACADM or ACADS. MetaNetX MNXR99297.
- NADP+ + palmitoyl-CoA -> (2E)-hexadecenoyl-CoA + H+ + NADPH in the mitochondria. Trans-Hexadec-2-Enoyl Coenzyme A Reductase (EC 1.3.1.38), encoded by PECR or MECR. PMID 12654921. MetaNetX MNXR95375. Closed in the default model.
- palmitoyl-CoA + ubiquinone -> (2E)-hexadecenoyl-CoA + ubiquinol in the mitochondria. Palmitoyl Coenzyme A:Oxygen 2-Oxidoreductase (EC 1.3.99.3), encoded by ACADVL or ACOX3 or ACADL or ACADM or ACOX1. PMID 17603022, 1774065, 3597357, 6240978, 7876265.
- CoA + FAD + H2O + NAD+ + palmitoyl-CoA -> acetyl-CoA + FADH2 + H+ + myristoyl-CoA + NADH in the mitochondria. Fatty Acid Beta Oxidation (C16->C14), Mitochondrial, encoded by ACADVL and HADHA and HADHB. PMID 20195903, 20490924, 17143551. MetaNetX MNXR99295.
- 6 CoA + 6 FAD + 6 H2O + myristoyl-CoA + 6 NAD+ -> 7 acetyl-CoA + 6 FADH2 + 6 H+ + 6 NADH in the mitochondria. Beta Oxidation of Long Chain Fatty Acid (EC 1.3.99.3), encoded by ACADM or ACADS. PMID 2565344. MetaNetX MNXR99281.
- myristoyl-CoA + NADP+ -> (2E)-tetradecenoyl-CoA + H+ + NADPH in the mitochondria. Trans-Tetradec-2-Enoyl Coenzyme A Reductase (EC 1.3.1.38), encoded by PECR or MECR. PMID 12654921. MetaNetX MNXR105364. Closed in the default model.
- myristoyl-CoA + ubiquinone -> (2E)-tetradecenoyl-CoA + ubiquinol in the mitochondria. Acyl-CoA Oxidase (EC 1.3.3.6), encoded by ACOX3 or ACOX1. PMID 17603022, 1774065, 3597357, 6240978, 7876265.
- CoA + FAD + H2O + myristoyl-CoA + NAD+ -> acetyl-CoA + FADH2 + H+ + lauroyl-CoA + NADH in the mitochondria. Fatty Acid Beta Oxidation (C14->C12), Mitochondrial, encoded by ACADVL and HADHA and HADHB. PMID 20195903, 20490924, 17143551. MetaNetX MNXR99282.
- lauroyl-CoA + NADP+ -> (2E)-dodecenoyl-CoA + H+ + NADPH in the mitochondria. Trans-Dodec-2-Enoyl Coenzyme A Reductase (EC 1.3.1.38), encoded by PECR or MECR. PMID 12654921. MetaNetX MNXR95373. Closed in the default model.
- lauroyl-CoA + ubiquinone -> (2E)-dodecenoyl-CoA + ubiquinol in the mitochondria. Acyl-CoA Oxidase (EC 1.3.3.6), encoded by ACOX3 or ACOX1. PMID 17603022, 1774065, 3597357, 6240978, 7876265.
- CoA + FAD + H2O + lauroyl-CoA + NAD+ -> acetyl-CoA + decanoyl-CoA + FADH2 + H+ + NADH in the mitochondria. Fatty Acid Beta Oxidation (C12->C10), Mitochondrial, encoded by ACADM and ECHS1 and HADH and ACAA2. PMID 20195903, 20490924, 17143551. MetaNetX MNXR99273.
- decanoyl-CoA + NADP+ -> (2E)-decenoyl-CoA + H+ + NADPH in the mitochondria. Trans-Dec-2-Enoyl Coenzyme A Reductase (EC 1.3.1.38), encoded by PECR or MECR. PMID 12654921. Rhea 44963, 44960; MetaNetX MNXR95372. Closed in the default model.
- (2E)-decenoyl-CoA + CoA + H2O + NAD+ -> acetyl-CoA + H+ + NADH + octanoyl-CoA in the mitochondria. Fatty Acid Beta Oxidation (C10:1->C8), Mitochondrial, encoded by ECHS1 and HADH and ACAA2. PMID 20195903, 20490924, 17143551.
- decanoyl-CoA + ubiquinone -> (2E)-decenoyl-CoA + ubiquinol in the mitochondria. Acyl-CoA Oxidase (EC 1.3.3.6), encoded by ACOX3 or ACOX1. PMID 17603022, 1774065, 3597357, 6240978, 7876265.
- decanoyl-CoA + FAD + H2O -> (S)-hydroxydecanoyl-CoA + FADH2 in the mitochondria. Fatty Acid Beta Oxidation (C10->Ohc10), Mitochondrial, encoded by ACADM and ECHS1. PMID 1730577, 1912723, 7318031.
- (S)-hydroxydecanoyl-CoA [mitochondria] <-> (S)-hydroxydecanoyl-CoA [cytosol]. Transport of (S)-3-Hydroxydecanoyl Coenzyme A from Mitochondria into the Cytosol, encoded by DBI. PMID 20511713, 11859412, 16908521, 8001684. MetaNetX MNXR100582.
- CoA + decanoyl-CoA + FAD + H2O + NAD+ -> acetyl-CoA + FADH2 + H+ + NADH + octanoyl-CoA in the mitochondria. Fatty Acid Beta Oxidation (C10->C8), Mitochondrial, encoded by ACADM and ECHS1 and HADH and ACAA2. PMID 20195903, 20490924, 17143551. MetaNetX MNXR99262.